N-Glycan biosynthesis in an organism or community that the file does not name
Subsystem of GintestinalisAssemblageBGS_B (maureencarey/paradigm), a genome-scale metabolic model of an organism or community that the file does not name. It holds 3 reactions and 4 genes.
The model file names no subsystems; reactions are grouped by the subsystem or pathway that their identifiers have in BiGG, VMH, KEGG or MetaCyc, so a group may be only a fragment of its pathway.

1. UDP-GlcNAc:dolichyl-phosphate N-acetylglucosaminephosphotransferase
   Dolichol phosphate C15H27O4P + 2 H+ + UDP-N-acetyl-D-glucosamine → PP-Dol(-a1)GlcNAc + UMP  (cytosol)
   Genes: GSB_150874-t26_1-p1
   MetaNetX MNXR100195

2. UDP-GlcNAc:dolichyl-pyrophosphoryl-GlcNAc GlcNAc transferase
   PP-Dol(-a1)GlcNAc + UDP-N-acetyl-D-glucosamine → PP-Dol(-a1)GlcNAc(4-b1)GlcNAc + H+ + UDP  (cytosol)
   Genes: GSB_150656-t26_1-p1 or GSB_154046-t26_1-p1
   MetaNetX MNXR100199

3. Dolichyl-phosphate beta-D-mannosyltransferase
   Dolichol phosphate C15H27O4P + GDP-D-mannose → Dolichyl phosphate D mannose + GDP  (cytosol)
   Genes: GSB_151009-t26_1-p1
   MetaNetX MNXR97728